Chlorocyclohexane and chlorobenzene degradation in Haloquadratum walsbyi (strain DSM 16854 / JCM 12705 / C23)
Subsystem of Path2Models BMID000000142092, a genome-scale metabolic model of Haloquadratum walsbyi (strain DSM 16854 / JCM 12705 / C23). It holds 1 reaction and 1 gene.
The model assigns no subsystems; reactions are grouped by the KEGG pathway of their KEGG reaction, so a group may be only a fragment of its pathway. Arrows are two-way because the pipeline did not curate directions.

reaction | equation | compartment | EC | gene rule | PMID
Chloroacetic acid halidohydrolase | H(+) + glycolate + Cl(-) <=> chloroacetate + H2O | intracellular | 3.8.1.10, 3.8.1.2, 3.8.1.3, 3.8.1.9 | HQRW_RS04105 | -